1316411.3 (emmamglass/PATHGENN), a genome-scale metabolic model of Streptococcus sp. HSISS2: subsystems with one or two reactions
The model file names no subsystems; reactions are grouped by the subsystem or pathway that their identifiers have in BiGG, VMH, KEGG or MetaCyc, so a group may be only a fragment of its pathway.
Identifiers like cfm:BJL90_14545 are KEGG genes, often of other species, which seem to stand in for this genome's matching genes.

D-Arginine and D-ornithine metabolism
- Ornithine <=> D-Ornithine in the cytosol. Ornithine Racemase (EC 5.1.1.10, 5.1.1.12, 5.1.1.9), encoded by cfm:BJL90_14545.

Limonene and pinene degradation
- (4S,7R)-4-Isopropenyl-7-methyl-2-oxo-oxepanone + H2O => (3S)-6-Hydroxy-3-isopropenyl-heptanoate + H+ in the cytosol. 4-isopropenyl-7-methyloxepan-2-one lactonohydrolase (EC 3.1.1.83), encoded by lmoi:VV02_08280.

Caprolactam degradation
- 2-Oxepanone + H2O => 6-Hydroxyhexanoate + H+ in the cytosol. epsilon-Caprolactone lactonohydrolase (EC 3.1.1.-, 3.1.1.17), encoded by lmoi:VV02_08280.

Synthesis and degradation of ketone bodies
- Acetoacetyl-CoA + H2O + Acetyl-CoA => CoA + HMG-CoA + H+ in the cytosol. Hydroxymethylglutaryl Coa Synthase, Mitochondrial (EC 2.3.3.10, 4.1.3.5), encoded by seqi:A6J79_05860.

Aminoacyl-tRNA biosynthesis
- L-Glutamine + Glu-tRNA(Gln) + H2O + ATP <=> L-Glutamate + Gln-tRNA(Gln) + ADP + Phosphate + H+ in the cytosol. Glu-Trna(Gln):L-Glutamine Amido-Ligase(Adp-Forming) (EC 6.3.5.7), encoded by scf:Spaf_1656 or ste:STER_1592 or stj:SALIVA_1696 or stf:Ssal_00410.
- Asn-tRNA(Asn) + ADP + Phosphate + L-Glutamate + 2 H+ <=> Asp-tRNA(Asn) + H2O + ATP + L-Glutamine in the cytosol. Asp-tRNA(Asn):L-glutamine amido-ligase (ADP-forming) (EC 6.3.5.6), encoded by scf:Spaf_1656 or ste:STER_1592 or stj:SALIVA_1696 or stf:Ssal_00410.

pyruvate fermentation to acetate and lactate I
- NAD + CoA + Pyruvate <=> NADH + CO2 + Acetyl-CoA in the cytosol. Pyruvate Dehydrogenase (EC 1.2.1.-, 1.2.1.M10, 1.2.4.1), encoded by ssah:HSISS4_00913 or ppd:Ppro_1027 or salt:AO058_01055 or stj:SALIVA_0699 or stc:str1051 or strs:SSAL8618_03795 or strs:SSAL8618_05325 or ssah:HSISS4_00911 or seqi:A6J79_08000.

Carbon fixation pathways in prokaryotes
- Propionyl-CoA + NADP <=> Acrylyl-CoA + NADPH + H+ in the cytosol. Propanoyl-Coa:Nadp+ 2-Oxidoreductase, Nucleus (EC 1.3.1.-, 1.3.1.84), encoded by kur:ASO14_1524.

glycerol degradation V
- Phosphoenolpyruvate + Glycerone => Pyruvate + Glycerone-phosphate in the cytosol. Phosphoenolpyruvate:glycerone phosphotransferase (EC 2.7.1.121), encoded by ssg:Selsp_0010 or stj:SALIVA_1418 or ssah:HSISS4_01257 or cai:Caci_1098 or ssah:HSISS4_01256.

Biotin metabolism
- BIOT + ATP => Biotinyl-5-AMP + PPi in the cytosol. Biotin:CoA ligase (AMP-forming) (EC 6.2.1.11, 6.3.4.10, 6.3.4.11), encoded by stj:SALIVA_0965 or wci:WS105_0555 or stc:str1173.
- Apo-[carboxylase] + Biotinyl-5-AMP <=> AMP + 2 H+ + Holo-[carboxylase] in the cytosol. Biotinyl-5'-AMP:apo-[carboxylase] ligase (AMP-forming) (EC 6.3.4.10, 6.3.4.11, 6.3.4.15), encoded by stj:SALIVA_0965 or wci:WS105_0555 or stc:str1173.

molybdenum cofactor biosynthesis
- Molybdopterin + ATP <=> 5'-O-{[({[(5aR,8R,9aR)-2-amino-4-oxo-6-sulfanyl-7-sulfido-3,5,5a,8,9a,10-hexahydro-4H-pyrano[3,2-g]pteridin-8-yl]methoxy}phosphinato)oxy]phosphinato}adenosine + PPi in the cytosol. ATP:molybdopterin adenylyltransferase (EC 2.7.7.75), encoded by rpne:NCTC8284_03738.
- Molybdate + 5'-O-{[({[(5aR,8R,9aR)-2-amino-4-oxo-6-sulfanyl-7-sulfido-3,5,5a,8,9a,10-hexahydro-4H-pyrano[3,2-g]pteridin-8-yl]methoxy}phosphinato)oxy]phosphinato}adenosine + H+ <=> Mo-molybdopterin + H2O + AMP in the cytosol. Adenylyl-Molybdopterin:Molybdate Molybdate Transferase (Amp-Forming) (EC 2.10.1.1), encoded by aai:AARI_04680 or iva:Isova_2221.

Lipoic acid metabolism
- (R)-Lipoic acid + ATP => PPi + Lipoyl-AMP in the cytosol. ATP:lipoate adenylyltransferase (EC 2.7.7.63), encoded by ssr:SALIVB_1043.
- Lipoyl-AMP + Apoprotein <=> Protein N6-(lipoyl)lysine + AMP + 2 H+ in the cytosol. rxn07585 (EC 2.7.7.63), encoded by ssr:SALIVB_1043.

Taurine and hypotaurine metabolism
- ATP + Acetate <=> Acetylphosphate + ADP in the cytosol. Acetate Kinase (Ec:2.7.2.1) (EC 2.7.2.15), encoded by achr:C2U31_11105 or ssr:SALIVB_1994.
- Phosphate + Acetyl-CoA <=> CoA + Acetylphosphate in the cytosol. Acetyl-Coa:Phosphate Acetyltransferase (EC 2.3.1.8), encoded by seqi:A6J79_10080.

Chloroalkane and chloroalkene degradation
- cis-3-Chloro-2-propene-1-ol + NAD <=> cis-3-Chloroallyl aldehyde + NADH + H+ in the cytosol. cis-3-Chloro-2-propene-1-ol:NAD+ oxidoreductase (EC 1.1.1.1), encoded by seqi:A6J79_02320 or lfu:HR49_11570 or stl:stu0936 or ssah:HSISS4_01053 or ssr:SALIVB_2019 or stc:str0936.

Naphthalene degradation
- (2-Naphthyl)methanol + NAD <=> 2-Naphthaldehyde + NADH + H+ in the cytosol. Alcohol:Nad+ Oxidoreductase (EC 1.1.1.1), encoded by seqi:A6J79_02320 or lfu:HR49_11570 or stl:stu0936 or ssah:HSISS4_01053 or ssr:SALIVB_2019 or stc:str0936.
- 1-Naphthalenemethanol + NAD <=> 1-Naphthaldehyde + NADH + H+ in the cytosol. 1-Hydroxymethylnaphthalene:Nad+ Oxidoreductase (EC 1.1.1.1), encoded by seqi:A6J79_02320 or lfu:HR49_11570 or stl:stu0936 or ssah:HSISS4_01053 or ssr:SALIVB_2019 or stc:str0936.

Tyrosine metabolism
- 3,4-Dihydroxymandelaldehyde + NADH + H+ <=> 3,4-Dihydroxyphenylethyleneglycol + NAD in the cytosol. 3,4-Dihydroxyphenylglycolaldehyde Reductase (EC 1.1.1.1), encoded by seqi:A6J79_02320 or lfu:HR49_11570 or stl:stu0936 or ssah:HSISS4_01053 or ssr:SALIVB_2019 or stc:str0936.
- 2 p-hydroxyphenylpyruvate + O2 => 2 4-Hydroxyphenylacetate + 2 CO2 in the cytosol. 4-Hydroxyphenylpyruvate:oxygen oxidoreductase (decarboxylating) (EC 1.2.3.13), no gene assigned.

beta-Alanine metabolism
- 3-Hydroxypropanoyl-CoA <=> H2O + Acrylyl-CoA in the cytosol. 3-Hydroxypropionyl-CoA hydro-lyase (EC 4.2.1.116, 4.2.1.17), encoded by dex:HWD60_13890.

unsaturated, even numbered fatty acid beta-oxidation
- 3-Hydroxybutanoyl-CoA <=> H2O + Crotonyl-CoA in the cytosol. Atech2 (EC 4.2.1.119, 4.2.1.17, 4.2.1.55), encoded by dex:HWD60_13890.

Styrene degradation
- Acrylamide + H2O => Acrylate + NH3 in the cytosol. Acrylamidase (EC 3.5.1.4), encoded by vei:Veis_0353 or lagg:B0E33_10030 or seqi:A6J79_08240 or fbt:D770_25305.
- 3-Vinylcatechol + O2 => 2-Hydroxy-6-oxoocta-2,4,7-trienoate + H+ in the cytosol. rxn03704 (EC 1.13.11.2), encoded by emu:EMQU_2386 or seqi:A6J79_09520.

N-Glycan biosynthesis
- GDP-mannose + Dolichyl phosphate + H+ <=> Dolichyl phosphate D-mannose + GDP in the cytosol. GDPmannose:dolichyl-phosphate O-beta-D-mannosyltransferase (EC 2.4.1.83), encoded by mag:amb1082 or kbs:EPA93_22615.

Butirosin and neomycin biosynthesis
- NADPH + FMN + H+ <=> FMNH2 + NADP in the cytosol. FMN reductase (EC 1.5.1.-, 1.5.1.29, 1.5.1.38), encoded by strs:SSAL8618_04970.
- NAD + FMNH2 <=> NADH + FMN + H+ in the cytosol. FMNH2:NAD+ oxidoreductase (EC 1.5.1.-, 1.5.1.29, 1.5.1.39), encoded by lje:BUE77_07795.

Chlorocyclohexane and chlorobenzene degradation
- 4-Chlorocatechol + O2 => 5-Chloro-2-hydroxymuconic semialdehyde + H+ in the cytosol. rxn03706 (EC 1.13.11.2), encoded by emu:EMQU_2386 or seqi:A6J79_09520.
- Chloroacetic acid + H2O <=> H+ + Cl- + Glycolate in the cytosol. Chloroacetic acid halidohydrolase (EC 3.8.1.2, 3.8.1.3), encoded by lsl:LSL_0676.

Phenylpropanoid biosynthesis
- 5-Hydroxyferuloyl-CoA + S-Adenosyl-L-methionine <=> Sinapoyl-CoA + S-Adenosyl-homocysteine + H+ in the cytosol. S-Adenosyl-L-Methionine:Caffeoyl-Coa 3-O-Methyltransferase (EC 2.1.1.104), encoded by cbae:COR50_09245.
- beta-D-Glucosyl-2-coumarinate + H2O <=> 2-Coumarinate + beta-D-Glucose in the cytosol. Beta-D-Glucosyl-2-Coumarinate Glucohydrolase (EC 3.2.1.21), encoded by now:GBF35_11770.

Lipopolysaccharide biosynthesis
- KDO + CTP => CMP-KDO + PPi + H+ in the cytosol. CTP:3-deoxy-D-manno-octulosonate cytidylyltransferase (EC 2.7.7.38), encoded by lyj:FKV23_08795.
- UDP-2,3-bis(3-hydroxytetradecanoyl)glucosamine + Lipid X <=> Lipid A disaccharide + UDP in the cytosol. Udp-2,3-Bis(3-Hydroxytetradecanoyl)Glucosamine:2,3-Bis-(3-Hydroxytetradecanoyl)-Alpha-D-Glucosaminyl-1-Phosphate 2,3-Bis(3-Hydroxytetradecanoyl)-Glucosaminyltransferase (EC 2.4.1.182), encoded by bacc:BRDCF_p905.

Arachidonic acid metabolism
- 15(S)-HPETE + 2 GSH => 15(S)-HETE + H2O + Oxidized glutathione in the cytosol. Glutathione: 15-HPETE oxidoreductase (EC 1.11.1.9), encoded by strs:SSAL8618_06775.
- 5(S)-HPETE + 2 GSH => 5-HETE + H2O + Oxidized glutathione in the cytosol. Glutathione: 5-HPETE oxidoreductase (EC 1.11.1.9), encoded by strs:SSAL8618_06775.

Biosynthesis of ansamycins
- Aminofructose 6-phosphate + ribose-5-phosphate <=> Iminoerythrose 4-phosphate + Sedoheptulose7-phosphate in the cytosol. 1-deoxy-1-imino-D-erythrose 4-phosphate synthase (EC 2.2.1.1), encoded by ssr:SALIVB_1600.

Carbon fixation in photosynthetic organisms
- D-fructose-6-phosphate + Glyceraldehyde3-phosphate <=> D-Xylulose5-phosphate + D-Erythrose4-phosphate in the cytosol. Transketolase, Putative (EC 2.2.1.1), encoded by ssr:SALIVB_1600.
- Glycerone-phosphate + D-Erythrose4-phosphate <=> Sedoheptulose 1,7-bisphosphate in the cytosol. Sedoheptulose 1,7-Bisphosphate D-Glyceraldehyde-3-Phosphate-Lyase (EC 4.1.2.-, 4.1.2.13), encoded by ssr:SALIVB_2030.

Steroid hormone biosynthesis
- Estrone 3-sulfate + H2O => Estrone + Sulfate + H+ in the cytosol. Estrone 3-sulfate sulfohydrolase (EC 3.1.6.1, 3.1.6.2), encoded by vir:X953_15095.

lactose degradation II
- 3-Ketolactose + H2O <=> 3-Keto-beta-D-galactose + beta-D-Glucose in the cytosol. 3-Ketolactose Hydrolase (EC 3.2.1.23), encoded by ssah:HSISS4_01237 or stf:Ssal_00777.

enterobacterial common antigen biosynthesis
- UDP-N-acetylglucosamine + Undecaprenylphosphate <=> Undecaprenyl diphospho N-acetyl-glucosamine + UMP in the cytosol. Udp-N-Acetyl-D-Glucosamine:Undecaprenyl-Phosphate N-Acetyl-D-Glucosamine Phosphotransferase (EC 2.7.8.33), encoded by ssah:HSISS4_00129.

superpathway of cytosolic glycolysis (plants), pyruvate dehydrogenase and TCA cycle
- NAD + CoA + 2-Oxoglutarate <=> NADH + CO2 + Succinyl-CoA in the cytosol. 2-Oxoglutarate dehydrogenase complex (EC 1.2.1.M9, 1.2.4.2, 1.8.1.4), encoded by strs:SSAL8618_03795 or strs:SSAL8618_05325.

Puromycin biosynthesis
- N6,N6,O-Trimethylpuromycin-5'-phosphate + Acetyl-CoA => N-Acetyl-N6,N6,O-tridemethylpuromycin-5'-phosphate + CoA + H+ in the cytosol. rxn03942 (EC 2.3.-.-), encoded by ag:AAA64928.

trehalose degradation I (low osmolarity)
- H2O + Trehalose 6-phosphate <=> beta-D-Glucose + beta-D-Glucose 6-phosphate in the cytosol. R06113 (EC 3.2.1.122, 3.2.1.93), encoded by ssah:HSISS4_01785.

Ascorbate and aldarate metabolism
- L-Galactose + NAD <=> L-Galactono-1,4-lactone + NADH + H+ in the cytosol. L-Galactose:Nad+ 1-Oxidoreductase (EC 1.1.1.122, 1.1.1.316), encoded by smd:Smed_3152.

Polyketide sugar unit biosynthesis
- dTDP-3-amino-3,4,6-trideoxy-alpha-D-glucose + 2 S-Adenosyl-L-methionine => dTDP-alpha-D-desosamine + 2 S-Adenosyl-homocysteine + 2 H+ in the cytosol. S-Adenosyl-L-Methionine:Dtdp-3-Amino-3,4,6-Trideoxy-Alpha-D-Glucopyranose 3-N,N-Dimethyltransferase (EC 2.1.1.234), encoded by sen:SACE_0718.

cyanate degradation
- H+ + H2CO3 <=> H2O + CO2 in the cytosol. Carbonic acid hydro-lyase (EC 4.2.1.1), encoded by ssr:SALIVB_1960 or ssr:SALIVB_1778.

Biosynthesis of siderophore group nonribosomal peptides
- Isochorismate => SALC + Pyruvate in the cytosol. Isochorismate Pyruvate-Lyase (Salicylate-Forming) (EC 4.2.99.21), encoded by stn:STND_1528.

Phosphonate and phosphinate metabolism
- Demethylphosphinothricin + Acetyl-CoA <=> N-Adpt + CoA + H+ in the cytosol. acetyl-CoA:demethylphosphinothricin N-acetyltransferase (EC 2.3.1.-, 2.3.1.183), encoded by ag:CAA35093.

Glycosphingolipid biosynthesis - ganglio series
- GM2 + H2O <=> N-Acetyl-beta-D-galactosamine + GM3 in the cytosol. N-Acetyl-D-galactosaminyl-(N-acetylneuraminyl)-D-galactosyl-D- glucosylceramide N-acetylhexosaminohydrolase (EC 3.2.1.52), encoded by agi:FSB73_02400.

superpathway of seleno-compound metabolism
- O-Acetyl-L-serine + Selenide <=> Acetate + Selenocysteine in the cytosol. O3-Acetyl-L-serine acetate-lyase (adding hydrogen sulfide) (EC 2.5.1.47), encoded by ssr:SALIVB_0363.

Cyanoamino acid metabolism
- H2O + (R)-Prunasin <=> Mandelonitrile + ALPHA-D-GLUCOSE in the cytosol. (R)-Prunasin beta-D-glucohydrolase (EC 3.2.1.118), encoded by now:GBF35_11770.
- (R)-Prunasin + ALPHA-D-GLUCOSE <=> (R)-Amygdalin + H2O in the cytosol. amygdalin beta-glucosidase (EC 3.2.1.117), encoded by now:GBF35_11770.

Bisphenol degradation
- 4-Hydroxyphenylacetate + H2O <=> Acetate + Quinol in the cytosol. aryl-ester hydrolase (EC 3.1.1.-, 3.1.1.2), no gene assigned.

pyoverdine I biosynthesis
- L-2,4-Diaminobutyrate + 2 N5-formyl-N5-hydroxy-L-ornithine + 11 ATP + L-Glutamate + L-Lysine + L-Arginine + 2 L-Serine + L-Tyrosine + 2 L-Threonine <=> ferribactin + H2O + 11 PPi + 11 AMP + 22 H+ in the cytosol. rxn42091_c, no gene assigned.
- 2 N5-formyl-N5-hydroxy-L-ornithine + L-Glutamate + L-Lysine + L-Arginine + 2 L-Serine + L-Tyrosine + 2 L-Threonine + L-2,4-Diaminobutyrate <=> ferribactin + 12 H2O in the cytosol. RXN-11126, no gene assigned.

iron reduction and absorption
- 2 Fe2+ [extracellular] <=> 2 Fe2+ [cytosol]. RXN-9458.ce, no gene assigned.

nitrate reduction I (denitrification)
- Nitrite [extracellular] + Nitrate [extracellular] <=> Nitrate [cytosol] + Nitrite [cytosol]. nitrate transport in via nitrite antiport, no gene assigned.

capsaicin biosynthesis
- Isobutyryl-CoA + 3 H2O + H+ + 2 Malonyl-acyl-carrierprotein- <=> (E)-8-methyl-6-nonenoate + 4 O2 + CoA + 2 ACP in the cytosol. RXN-8926, no gene assigned.
- 9 NADPH + 8 H+ + Isobutyryl-CoA + 2 Malonyl-acyl-carrierprotein- <=> 5 H2O + 9 NADP + CoA + 2 ACP + (E)-8-methyl-6-nonenoate in the cytosol. rxn41088_c, no gene assigned.

L-methionine biosynthesis IV (archaea)
- 2 Reduced-ferredoxins + 3 H+ + H2S + L-Aspartate4-semialdehyde <=> 2 Oxidized-ferredoxins + H2O + Homocysteine in the cytosol. rxn41427_c (EC 2.8.1.m), no gene assigned.

poly(ribitol phosphate) wall teichoic acid biosynthesis I (B. subtilis)
- Undecaprenyl diphospho N-acetyl-glucosamine + UDP-N-acetyl-D-mannosamine <=> N-Acetyl-beta-D-mannosaminyl-1,4-N-acetyl-D- glucosaminyldiphosphoundecaprenol + UDP in the cytosol. Udp-N-Acetyl-D-Mannosamine:N-Acetyl-Beta-D-Glucosaminyldiphosphoundecaprenol Beta-1,4-N-Acetylmannosaminyltransferase (EC 2.4.1.187), no gene assigned.

4-aminophenol degradation
- p-Aminophenol + H2O + H+ <=> NH3 + Quinol in the cytosol. benzene-1,4-diol synthase (EC 3.5.4.-), no gene assigned.

rubber biosynthesis
- Isopentenyldiphosphate + Farnesyldiphosphate => trans,trans,cis-Geranylgeranyl diphosphate + PPi + H+ in the cytosol. Farnesyl Diphosphate:Isopentenyl Diphosphate Farnesyl Cistransferase (EC 2.5.1.-), no gene assigned.

L-lysine biosynthesis I
- Pyruvate + L-Aspartate4-semialdehyde => Dihydrodipicolinate + 2 H2O + H+ in the cytosol. L-Aspartate-4-Semialdehyde Hydro-Lyase (Adding Pyruvate And Cyclizing) (EC 4.2.1.52), no gene assigned.

nitrate reduction V (assimilatory)
- 4 H+ + Nitrite + 3 NADH-P-OR-NOP <=> 2 H2O + NH3 + 3 NAD(P)+ in the cytosol. Nitrite reductase (NAD(P)H) (EC 1.7.1.4), no gene assigned.

assimilatory sulfate reduction II
- 3 H2O + H2S + 6 Oxidized-ferredoxins <=> 6 H+ + Sulfite + 6 Reduced-ferredoxins in the cytosol. SULFITE-REDUCTASE-FERREDOXIN-RXN (EC 1.8.7.1), no gene assigned.

indole-3-acetate degradation
- O2 + 3 H+ + Anthranilate + NADH-P-OR-NOP <=> CO2 + NH3 + Catechol + NAD(P)+ in the cytosol. Anthranilate Hydroxylase (EC 1.14.12.1), no gene assigned.

1,3-propanediol biosynthesis (engineered)
- D-Glucose [extracellular] + H+ [extracellular] <=> D-Glucose [cytosol] + H+ [cytosol]. D-glucose transport in via proton symport (periplasm), no gene assigned.

nitrite-dependent anaerobic methane oxidation
- 2 NO <=> N2 + O2 in the cytosol. R09996, no gene assigned.

hydrogen production I
- NAD + 2 H2 + 2 Oxidized-ferredoxins <=> NADH + 3 H+ + 2 Reduced-ferredoxins in the cytosol. bifurcating [FeFe] hydrogenase (EC 1.12.1.4), no gene assigned.

nitrogen fixation I (ferredoxin)
- 16 H2O + 16 ATP + N2 + 8 Reduced-ferredoxins <=> 16 ADP + 16 Phosphate + 2 NH3 + 6 H+ + H2 + 8 Oxidized-ferredoxins in the cytosol. NITROGENASE-RXN (EC 1.18.6.1), no gene assigned.